# Cardiolipin Biosynthesis CL(18:4(6Z,9Z,12Z,15Z)/22:5(4Z,7Z,10Z,13Z,16Z)/16:0/18:1(9Z)) (SMP0220458)

Organism: Homo sapiens
Category: Metabolite Pathway / Metabolic

## Summary
Cardiolipin (CL) is an important component of the inner mitochondrial membrane where it constitutes about 20% of the total lipid composition. It is essential for the optimal function of numerous enzymes that are involved in mitochondrial energy metabolism (Wikipedia). Cardiolipin biosynthesis occurs mainly in the mitochondria, but there also exists an alternative synthesis route for CDP-diacylglycerol that takes place in the endoplasmic reticulum. This second route may supplement this pathway. All membrane-localized enzymes are coloured dark green in the image. First, dihydroxyacetone phosphate (or glycerone phosphate) from glycolysis is used by the cytosolic enzyme glycerol-3-phosphate dehydrogenase [NAD(+)] to synthesize sn-glycerol 3-phosphate. Second, the mitochondrial outer membrane enzyme glycerol-3-phosphate acyltransferase esterifies an acyl-group to the sn-1 position of sn-glycerol 3-phosphate to form 1-acyl-sn-glycerol 3-phosphate (lysophosphatidic acid or LPA). Third, the enzyme 1-acyl-sn-glycerol-3-phosphate acyltransferase converts LPA into phosphatidic acid (PA or 1,2-diacyl-sn-glycerol 3-phosphate) by esterifying an acyl-group to the sn-2 position of the glycerol backbone. PA is then transferred to the inner mitochondrial membrane to continue cardiolipin synthesis. Fourth, magnesium-dependent phosphatidate cytidylyltransferase catalyzes the conversion of PA into CDP-diacylglycerol. Fifth, CDP-diacylglycerol--glycerol-3-phosphate 3-phosphatidyltransferase synthesizes phosphatidylglycerophosphate (PGP). Sixth, phosphatidylglycerophosphatase and protein-tyrosine phosphatase dephosphorylates PGP to form phosphatidylglycerol (PG). Last, cardiolipin synthase catalyzes the synthesis of cardiolipin by transferring a phosphatidyl group from a second CDP-diacylglycerol to PG. It requires a divalent metal cation cofactor.

## Reactions among these elements
1. Dihydroxyacetone phosphate + NADH => Glycerol 3-phosphate + NAD; enzyme: Glycerol-3-phosphate dehydrogenase [NAD(+)], cytoplasmic (GPD1)
2. Stearidonoyl-CoA + Glycerol 3-phosphate => Coenzyme A + LysoPA(18:4(6Z,9Z,12Z,15Z)/0:0); enzyme: Glycerol-3-phosphate acyltransferase (GPAM)
3. LysoPA(18:4(6Z,9Z,12Z,15Z)/0:0) + Osbondoyl-CoA => Coenzyme A + PA(18:4(6Z,9Z,12Z,15Z)/22:5(4Z,7Z,10Z,13Z,16Z)); enzyme: 1-Acyl-sn-glycerol-3-phosphate acyltransferase epsilon

## Proteins
Glycerol-3-phosphate dehydrogenase [NAD(+)], cytoplasmic (GPD1, P21695); 1-Acyl-sn-glycerol-3-phosphate acyltransferase epsilon (AGPAT5, Q9NUQ2); Phosphatidate cytidylyltransferase 2 (CDS2, O95674); CDP-diacylglycerol--glycerol-3-phosphate 3-phosphatidyltransferase, mitochondrial (PGS1, Q32NB8); Phosphatidylglycerophosphatase and protein-tyrosine phosphatase 1 (PTPMT1, Q8WUK0); Cardiolipin synthase (CRLS1, Q9UJA2); Glycerol-3-phosphate acyltransferase

## Genes in the diagram
GPAM

## Metabolites
CDP-DG(16:0/18:1(9Z)); Coenzyme A; Cytidine monophosphate; Cytidine triphosphate; Dihydroxyacetone phosphate; Glycerol 3-phosphate; Hydrogen Ion; LysoPA(18:4(6Z,9Z,12Z,15Z)/0:0); NAD; NADH; Osbondoyl-CoA; PA(18:4(6Z,9Z,12Z,15Z)/22:5(4Z,7Z,10Z,13Z,16Z)); PG(16:0/16:0); Phosphate; Pyrophosphate; Stearidonoyl-CoA; Water

## References
PMID 16678169, PMID 21173190, PMID 22409430, PMID 16460752, PMID 24549054, PMID 7772607, PMID 14702039, PMID 17974005